One subsystem of AGORA2 Ureaplasma urealyticum serovar 12 str ATCC 33696, a genome-scale metabolic model of Ureaplasma urealyticum serovar 12 str ATCC 33696, version 2.01: 4 reactions and 1 gene.

- Acetyl-CoA + ATP + Bicarbonate → ADP + H+ + Malonyl-CoA + phosphate in the cytosol. Acetyl Coenzyme A Carboxylase (EC 6.4.1.2), no gene assigned. Rhea 11311; KEGG R00742; MetaNetX MNXR95219.
- acyl carrier protein + Malonyl-CoA ⇌ CoA + Malonyl-[acyl-carrier protein] in the cytosol. Malonyl Coenzyme A-Acp Transacylase (EC 2.3.1.85), no gene assigned. MetaNetX MNXR35619.
- acyl carrier protein + H+ + octadecanoate (n-C18:0) → H2O + Octadecanoyl-ACP (n-C18:0ACP) in the cytosol. fatty-acyl-ACP hydrolase, reversed (EC 3.1.4.14), no gene assigned. MetaNetX MNXR47367.
- O2 + Palmitoyl-CoA (n-C16:0CoA) + All-trans-Retinol → Retinyl Palmitate + CoA + H2O in the cytosol. Palmitoyl-CoA:retinol O-acyltransferase, encoded by UUR12_RS00780.

Subsystem: Fatty acid oxidation